Pathway: Metabolic pathways - Corynebacterium yudongzhengii (part 2 of 4)
KEGG pathway cyz01100
Organism: Corynebacterium yudongzhengii (Prokaryotes > Bacteria > Actinomycetota > Corynebacterium)
Genes are placed on KEGG's reference pathway by orthology. The organism may not use every step.
Only part of this genome's gene assignments is listed here.

Tryptophan biosynthesis, chorismate => tryptophan (module M00023, complete in this genome):
3. N-(5-Phospho-D-ribosyl)anthranilate <=> 1-(2-Carboxyphenylamino)-1-deoxy-D-ribulose 5-phosphate (R03509, EC 5.3.1.24). Catalysed by indole-3-glycerol phosphate synthase / phosphoribosylanthranilate isomerase: C3B44_11435.
4. 1-(2-Carboxyphenylamino)-1-deoxy-D-ribulose 5-phosphate <=> Indoleglycerol phosphate. 1-(2-Carboxyphenylamino)-1-deoxy-D-ribulose 5-phosphate <=> Indoleglycerol phosphate + CO2 + H2O (R03508, EC 4.1.1.48). Catalysed by indole-3-glycerol phosphate synthase / phosphoribosylanthranilate isomerase: C3B44_11435.
5. Indoleglycerol phosphate <=> L-Tryptophan. L-Serine + Indoleglycerol phosphate <=> L-Tryptophan + D-Glyceraldehyde 3-phosphate + H2O (R02722, EC 4.2.1.20). Catalysed by tryptophan synthase beta chain: trpB (C3B44_11440).

UDP-Glc biosynthesis, Glc => UDP-Glc (module M00549, complete in this genome):
1. alpha-D-Glucose <=> alpha-D-Glucose 6-phosphate. Reaction R01786 (C3B44_03575, C3B44_08400), as in step 1 of module M00001. Alternatively: Reaction R02189 (C3B44_04835), as in step 1 of module M00001.
2. alpha-D-Glucose 6-phosphate <=> D-Glucose 1-phosphate. D-Glucose 1-phosphate <=> alpha-D-Glucose 6-phosphate (R00959, EC 5.4.2.2). Catalysed by phosphoglucomutase: C3B44_09595.
3. D-Glucose 1-phosphate <=> UDP-glucose. UTP + D-Glucose 1-phosphate <=> Diphosphate + UDP-glucose (R00289, EC 2.7.7.9). Catalysed by UTP--glucose-1-phosphate uridylyltransferase: C3B44_08005.

Glycine cleavage system (module M00621, complete in this genome):
1. Glycine + Lipoylprotein <=> [Protein]-S8-aminomethyldihydrolipoyllysine + CO2 (R03425, EC 1.4.4.2). Catalysed by glycine cleavage system P protein (glycine dehydrogenase): gcvP (C3B44_03480).
2. [Protein]-S8-aminomethyldihydrolipoyllysine + Tetrahydrofolate <=> Dihydrolipoylprotein + 5,10-Methylenetetrahydrofolate + Ammonia (R04125, EC 2.1.2.10). Catalysed by glycine cleavage system T protein (aminomethyltransferase): gcvT (C3B44_03475).
3. Dihydrolipoylprotein <=> Lipoylprotein. Dihydrolipoylprotein + NAD+ <=> Lipoylprotein + NADH + H+ (R03815, EC 1.8.1.4). Catalysed by dihydrolipoyl dehydrogenase: lpdA.
4. From the substrate of step 2: Glycine + Tetrahydrofolate <=> Ammonia + 5,10-Methylenetetrahydrofolate. Glycine + Tetrahydrofolate + NAD+ <=> 5,10-Methylenetetrahydrofolate + Ammonia + CO2 + NADH + H+ (R01221, EC 1.4.1.27). Catalysed by glycine cleavage system P protein (glycine dehydrogenase): gcvP; dihydrolipoyl dehydrogenase: lpdA; glycine cleavage system T protein (aminomethyltransferase): gcvT; glycine cleavage system H protein: gcvH (C3B44_03470).

Benzoate degradation, benzoate => catechol / methylbenzoate => methylcatechol (module M00551, complete in this genome):
1. Benzoate <=> (1R,6S)-1,6-Dihydroxycyclohexa-2,4-diene-1-carboxylate. Benzoate + NADH + H+ + Oxygen <=> (1R,6S)-1,6-Dihydroxycyclohexa-2,4-diene-1-carboxylate + NAD+ (R05621, EC 1.14.12.10). Catalysed by benzoate/toluate 1,2-dioxygenase subunit alpha: benA (C3B44_09170); benzoate/toluate 1,2-dioxygenase subunit beta: benB (C3B44_09175).
2. (1R,6S)-1,6-Dihydroxycyclohexa-2,4-diene-1-carboxylate <=> Catechol. Reaction R00813.
3. New starting compound: Toluate <=> cis-1,2-Dihydroxy-4-methylcyclohexa-3,5-diene-1-carboxylate. Toluate + Oxygen + NADH + H+ <=> cis-1,2-Dihydroxy-4-methylcyclohexa-3,5-diene-1-carboxylate + NAD+ (R05290, EC 1.14.12.-). Catalysed by benzoate/toluate 1,2-dioxygenase subunit alpha: benA; benzoate/toluate 1,2-dioxygenase subunit beta: benB.
4. cis-1,2-Dihydroxy-4-methylcyclohexa-3,5-diene-1-carboxylate <=> 4-Methylcatechol. Reaction R05292.
5. New starting compound: o-Toluate <=> 1,2-Dihydroxy-6-methylcyclohexa-3,5-dienecarboxylate. o-Toluate + Oxygen + NADH + H+ <=> 1,2-Dihydroxy-6-methylcyclohexa-3,5-dienecarboxylate + NAD+ (R05428, EC 1.14.12.-). Catalysed by benzoate/toluate 1,2-dioxygenase subunit alpha: benA; benzoate/toluate 1,2-dioxygenase subunit beta: benB.
6. 1,2-Dihydroxy-6-methylcyclohexa-3,5-dienecarboxylate <=> 2,3-Dihydroxytoluene. Reaction R05314.
7. New starting compound: m-Methylbenzoate <=> 1,6-Dihydroxy-5-methylcyclohexa-2,4-dienecarboxylate. m-Methylbenzoate + NADH + Oxygen + H+ <=> 1,6-Dihydroxy-5-methylcyclohexa-2,4-dienecarboxylate + NAD+ (R05665, EC 1.14.12.-). Catalysed by benzoate/toluate 1,2-dioxygenase subunit alpha: benA; benzoate/toluate 1,2-dioxygenase subunit beta: benB.
8. 1,6-Dihydroxy-5-methylcyclohexa-2,4-dienecarboxylate <=> 2,3-Dihydroxytoluene. Reaction R05309.

dTDP-L-Rha biosynthesis, Glc-1P => dTDP-L-Rha (module M00793, complete in this genome):
1. D-Glucose 1-phosphate <=> dTDP-glucose. dTTP + D-Glucose 1-phosphate <=> Diphosphate + dTDP-glucose (R02328, EC 2.7.7.24). Catalysed by glucose-1-phosphate thymidylyltransferase: rfbA (C3B44_01170).
2. dTDP-glucose <=> dTDP-4-oxo-6-deoxy-D-glucose. dTDP-glucose <=> dTDP-4-oxo-6-deoxy-D-glucose + H2O (R06513, EC 4.2.1.46). Catalysed by dTDP-glucose 4,6-dehydratase: rfbB (C3B44_01180).
3. dTDP-4-oxo-6-deoxy-D-glucose <=> dTDP-4-dehydro-beta-L-rhamnose (R06514, EC 5.1.3.13). Catalysed by dTDP-4-dehydrorhamnose 3,5-epimerase/reductase: rfbD (C3B44_01175).
4. dTDP-4-dehydro-beta-L-rhamnose <=> dTDP-L-rhamnose. dTDP-L-rhamnose + NADP+ <=> dTDP-4-dehydro-beta-L-rhamnose + NADPH + H+ (R02777, EC 1.1.1.133). Catalysed by dTDP-4-dehydrorhamnose 3,5-epimerase/reductase: rfbD.

Mycolic acid biosynthesis, meromycolic acid + alpha-carboxyacyl-CoA + trehalose => TMM => TDM/mAGP/GMM (module M00887, complete in this genome):
1. Very-long-chain acyl-CoA <=> Very-long-chain alpha-carboxyacyl-CoA. ATP + Very-long-chain acyl-CoA + HCO3- <=> ADP + Orthophosphate + Very-long-chain alpha-carboxyacyl-CoA (R13256, EC 6.4.1.-). Catalysed by acetyl-CoA/propionyl-CoA/long-chain acyl-CoA carboxylase, biotin carboxylase, biotin carboxyl carrier protein: C3B44_02510, C3B44_07325; propionyl-CoA/long-chain acyl-CoA carboxylase carboxyl transferase subunit: C3B44_02550, C3B44_02555; acyl-CoA carboxylase epsilon subunit: C3B44_02545.
2. New starting compound: Meromycolic acid <=> Meromycoloyl-[acp Pks13]. Reaction R13274.
3. Meromycoloyl-[acp Pks13] + Very-long-chain alpha-carboxyacyl-CoA + alpha,alpha-Trehalose <=> Trehalose mycolic-beta-ketoester. Reaction R13275.
4. Trehalose mycolic-beta-ketoester <=> Trehalose monomycolate. Reaction R13276.
5. Trehalose monomycolate <=> Trehalose dimycolate. 2 Trehalose monomycolate <=> alpha,alpha-Trehalose + Trehalose dimycolate (R13277, EC 2.3.1.122). Catalysed by diacylglycerol O-acyltransferase / trehalose O-mycolyltransferase / mycolyltransferase Ag85: C3B44_10940.
6. From the product of step 4: Trehalose monomycolate <=> mAGP. Trehalose monomycolate + AGP <=> alpha,alpha-Trehalose + mAGP (R13278, EC 2.3.1.-). Catalysed by diacylglycerol O-acyltransferase / trehalose O-mycolyltransferase / mycolyltransferase Ag85: C3B44_10940.
7. From the product of step 4: Trehalose monomycolate + D-Glucose <=> Glucose monomycolate. Trehalose monomycolate + D-Glucose <=> alpha,alpha-Trehalose + Glucose monomycolate (R13280, EC 2.3.1.-). Catalysed by diacylglycerol O-acyltransferase / trehalose O-mycolyltransferase / mycolyltransferase Ag85: C3B44_10940.

Serine biosynthesis, glycerate-3P => serine (module M00020, complete in this genome):
1. 3-Phospho-D-glycerate <=> 3-Phosphonooxypyruvate. 3-Phospho-D-glycerate + NAD+ <=> 3-Phosphonooxypyruvate + NADH + H+ (R01513, EC 1.1.1.95). Catalysed by D-3-phosphoglycerate dehydrogenase / 2-oxoglutarate reductase: C3B44_06560.
2. 3-Phosphonooxypyruvate <=> O-Phospho-L-serine. O-Phospho-L-serine + 2-Oxoglutarate <=> 3-Phosphonooxypyruvate + L-Glutamate (R04173, EC 2.6.1.52). Catalysed by phosphoserine aminotransferase: serC (C3B44_08275).
3. O-Phospho-L-serine <=> L-Serine. O-Phospho-L-serine + H2O <=> L-Serine + Orthophosphate (R00582, EC 3.1.3.3). Catalysed by phosphoserine phosphatase: serB (C3B44_09515).

Leucine biosynthesis, 2-oxoisovalerate => 2-oxoisocaproate (module M00432, complete in this genome):
1. 3-Methyl-2-oxobutanoic acid + Acetyl-CoA <=> alpha-Isopropylmalate. alpha-Isopropylmalate + CoA <=> Acetyl-CoA + 3-Methyl-2-oxobutanoic acid + H2O (R01213, EC 2.3.3.13). Catalysed by 2-isopropylmalate synthase: leuA (C3B44_00840).
2. alpha-Isopropylmalate => (2R,3S)-3-Isopropylmalate. alpha-Isopropylmalate <=> 2-Isopropylmaleate + H2O (R03968, EC 4.2.1.33). Catalysed by 3-isopropylmalate/(R)-2-methylmalate dehydratase large subunit: leuC (C3B44_06460); 3-isopropylmalate/(R)-2-methylmalate dehydratase small subunit: leuD (C3B44_06455). Then: (2R,3S)-3-Isopropylmalate <=> 2-Isopropylmaleate + H2O (R04001, EC 4.2.1.33). Catalysed by 3-isopropylmalate/(R)-2-methylmalate dehydratase large subunit: leuC; 3-isopropylmalate/(R)-2-methylmalate dehydratase small subunit: leuD.
3. (2R,3S)-3-Isopropylmalate <=> 4-Methyl-2-oxopentanoate. Reaction R04426 then R01652.

Arginine biosynthesis, ornithine => arginine (module M00844, complete in this genome):
1. Carbamoyl phosphate + L-Ornithine <=> L-Citrulline. Carbamoyl phosphate + L-Ornithine <=> Orthophosphate + L-Citrulline (R01398, EC 2.1.3.3). Catalysed by ornithine carbamoyltransferase: argF (C3B44_06080).
2. L-Citrulline + L-Aspartate <=> N-(L-Arginino)succinate. ATP + L-Citrulline + L-Aspartate <=> AMP + Diphosphate + N-(L-Arginino)succinate (R01954, EC 6.3.4.5). Catalysed by argininosuccinate synthase: C3B44_06070.
3. N-(L-Arginino)succinate <=> L-Arginine + Fumarate. N-(L-Arginino)succinate <=> Fumarate + L-Arginine (R01086, EC 4.3.2.1). Catalysed by argininosuccinate lyase: argH (C3B44_06065).

Pyrimidine deoxyribonucleotide biosynthesis, UDP => dTTP (module M00938, complete in this genome):
1. UDP <=> dUDP. dUDP + Thioredoxin disulfide + H2O <=> Thioredoxin + UDP (R02018, EC 1.17.4.1). Catalysed by ribonucleoside-diphosphate reductase beta chain: nrdF (C3B44_02755), nrdF (C3B44_09525).
2. dUDP <=> dUTP. Reaction R02331.
3. dUTP <=> dUMP. Reaction R02100.
4. dUMP <=> dTMP. dUMP + 5,10-Methylenetetrahydrofolate <=> Dihydrofolate + dTMP (R02101, EC 2.1.1.45). Catalysed by thymidylate synthase: C3B44_08170.
5. dTMP <=> dTDP. ATP + dTMP <=> ADP + dTDP (R02094, EC 2.7.4.9). Catalysed by dTMP kinase: C3B44_02700.
6. dTDP <=> dTTP. Reaction R02093.

GDP-Man biosynthesis, Fru-6P => GDP-Man (module M01000, complete in this genome):
1. D-Fructose 6-phosphate <=> D-Mannose 6-phosphate. D-Mannose 6-phosphate <=> D-Fructose 6-phosphate (R00772, EC 5.3.1.8). Catalysed by mannose-6-phosphate isomerase: manA (C3B44_02675).
2. D-Mannose 6-phosphate <=> D-Mannose 1-phosphate (R01818, EC 5.4.2.8). Catalysed by phosphomannomutase: C3B44_02665, C3B44_04225.
3. D-Mannose 1-phosphate <=> GDP-mannose. GTP + D-Mannose 1-phosphate <=> Diphosphate + GDP-mannose (R00885, EC 2.7.7.13). Catalysed by mannose-1-phosphate guanylyltransferase: C3B44_02645.

Cysteine biosynthesis, serine => cysteine (module M00021, complete in this genome):
1. L-Serine <=> O-Acetyl-L-serine. L-Serine + Acetyl-CoA <=> O-Acetyl-L-serine + CoA (R00586, EC 2.3.1.30). Catalysed by serine O-acetyltransferase: cysE (C3B44_09660).
2. O-Acetyl-L-serine + Hydrogen sulfide <=> L-Cysteine. O-Acetyl-L-serine + Hydrogen sulfide <=> L-Cysteine + Acetate (R00897, EC 2.5.1.47). Catalysed by cysteine synthase: cysK (C3B44_09655).

Adenine ribonucleotide biosynthesis, IMP => ADP,ATP (module M00049, complete in this genome):
1. IMP <=> N6-(1,2-Dicarboxyethyl)-AMP. GTP + IMP + L-Aspartate <=> GDP + Orthophosphate + N6-(1,2-Dicarboxyethyl)-AMP (R01135, EC 6.3.4.4). Catalysed by adenylosuccinate synthase: C3B44_10355.
2. N6-(1,2-Dicarboxyethyl)-AMP <=> AMP. N6-(1,2-Dicarboxyethyl)-AMP <=> Fumarate + AMP (R01083, EC 4.3.2.2). Catalysed by adenylosuccinate lyase: C3B44_09835.
3. AMP => ADP. Reaction R00127 or R00333.
4. ADP <=> ATP. Reaction R00331.

Glycogen degradation, glycogen => glucose-6P (module M00855, complete in this genome):
1. Starch <=> D-Glucose 1-phosphate. Starch + Orthophosphate <=> Amylose + D-Glucose 1-phosphate (R02111, EC 2.4.1.1). Catalysed by glycogen phosphorylase: C3B44_03990; 4-alpha-glucanotransferase: malQ (C3B44_03050); pullulanase: C3B44_07845.
2. D-Glucose 1-phosphate <=> D-Glucose 6-phosphate (R08639, EC 5.4.2.2). Catalysed by phosphoglucomutase: C3B44_09595.

Lipoic acid biosynthesis, plants and bacteria, octanoyl-ACP => dihydrolipoyl-E2/H (module M00881, complete in this genome):
1. Octanoyl-[acp] <=> [Lipoyl-carrier protein E2]-N6-octanoyl-L-lysine. Reaction R12427.
2. [Lipoyl-carrier protein E2]-N6-octanoyl-L-lysine <=> Enzyme N6-(dihydrolipoyl)lysine. [Lipoyl-carrier protein E2]-N6-octanoyl-L-lysine + [Fe-S] cluster scaffold protein carrying a [4Fe-4S]2+ cluster + 2 S-Adenosyl-L-methionine + 2 Reduced [2Fe-2S] ferredoxin + 8 H+ <=> Enzyme N6-(dihydrolipoyl)lysine + [Fe-S] cluster scaffold protein + 2 Hydrogen sulfide + 4 Fe2+ + 2 L-Methionine + 2 5'-Deoxyadenosine + 2 Oxidized [2Fe-2S] ferredoxin (R12423, EC 2.8.1.8). Catalysed by lipoyl synthase: lipA (C3B44_03460).
3. From the substrate of step 1: Octanoyl-[acp] <=> [Glycine cleavage system H]-N6-octanoyl-L-lysine. Reaction R12428.
4. [Glycine cleavage system H]-N6-octanoyl-L-lysine <=> Dihydrolipoylprotein. [Glycine cleavage system H]-N6-octanoyl-L-lysine + [Fe-S] cluster scaffold protein carrying a [4Fe-4S]2+ cluster + 2 S-Adenosyl-L-methionine + 2 Reduced [2Fe-2S] ferredoxin + 8 H+ <=> Dihydrolipoylprotein + [Fe-S] cluster scaffold protein + 2 Hydrogen sulfide + 4 Fe2+ + 2 L-Methionine + 2 5'-Deoxyadenosine + 2 Oxidized [2Fe-2S] ferredoxin (R12424, EC 2.8.1.8). Catalysed by lipoyl synthase: lipA.

Proline degradation, proline => glutamate (module M00970, complete in this genome):
1. L-Proline <=> (S)-1-Pyrroline-5-carboxylate. L-Proline + Quinone <=> (S)-1-Pyrroline-5-carboxylate + Hydroquinone (R01253, EC 1.5.5.2). Catalysed by RHH-type transcriptional regulator, proline utilization regulon repressor / proline dehydrogenase / delta 1-pyrroline-5-carboxylate dehydrogenase: C3B44_07360.
2. (S)-1-Pyrroline-5-carboxylate <=> L-Glutamate 5-semialdehyde. L-Glutamate 5-semialdehyde <=> (S)-1-Pyrroline-5-carboxylate + H2O (R03314). Non-enzymatic.
3. L-Glutamate 5-semialdehyde <=> L-Glutamate. L-Glutamate 5-semialdehyde + NADP+ + H2O <=> L-Glutamate + NADPH + H+ (R13148, EC 1.2.1.88). Catalysed by RHH-type transcriptional regulator, proline utilization regulon repressor / proline dehydrogenase / delta 1-pyrroline-5-carboxylate dehydrogenase: C3B44_07360.

UDP-Galf biosynthesis, UDP-Glc => UDP-Galf (module M01004, complete in this genome):
1. UDP-glucose <=> UDP-alpha-D-galactose (R00291, EC 5.1.3.2). Catalysed by UDP-glucose 4-epimerase: C3B44_01150, galE (C3B44_04785).
2. UDP-alpha-D-galactose <=> UDP-alpha-D-galactofuranose (R00505, EC 5.4.99.9). Catalysed by UDP-galactopyranose mutase: glf (C3B44_10980).

Tetrahydrofolate biosynthesis, GTP => THF (module M00126, partly present):
1. GTP <=> Formamidopyrimidine nucleoside triphosphate. GTP + H2O <=> Formamidopyrimidine nucleoside triphosphate (R00428, EC 3.5.4.16). Catalysed by GTP cyclohydrolase IA: folE (C3B44_10125).
2. Formamidopyrimidine nucleoside triphosphate <=> 2,5-Diaminopyrimidine nucleoside triphosphate. Formamidopyrimidine nucleoside triphosphate + H2O <=> 2,5-Diaminopyrimidine nucleoside triphosphate + Formate (R05046, EC 3.5.4.16). Catalysed by GTP cyclohydrolase IA: folE.
3. 2,5-Diaminopyrimidine nucleoside triphosphate <=> 2,5-Diamino-6-(5'-triphosphoryl-3',4'-trihydroxy-2'-oxopentyl)-amino-4-oxopyrimidine (R05048, EC 3.5.4.16). Catalysed by GTP cyclohydrolase IA: folE.
4. 2,5-Diamino-6-(5'-triphosphoryl-3',4'-trihydroxy-2'-oxopentyl)-amino-4-oxopyrimidine <=> 7,8-Dihydroneopterin 3'-triphosphate. 7,8-Dihydroneopterin 3'-triphosphate + H2O <=> 2,5-Diamino-6-(5'-triphosphoryl-3',4'-trihydroxy-2'-oxopentyl)-amino-4-oxopyrimidine (R04639, EC 3.5.4.16). Catalysed by GTP cyclohydrolase IA: folE.
5. 7,8-Dihydroneopterin 3'-triphosphate <=> Dihydroneopterin phosphate. Reaction R04638.
6. Dihydroneopterin phosphate <=> 7,8-Dihydroneopterin. Reaction R04621.
- Alternative to steps 5-6: 7,8-Dihydroneopterin 3'-triphosphate <=> 7,8-Dihydroneopterin. 7,8-Dihydroneopterin 3'-triphosphate + 3 H2O <=> 7,8-Dihydroneopterin + 3 Orthophosphate (R04620, EC 3.1.3.1). Catalysed by alkaline phosphatase D: C3B44_03210.
7. 7,8-Dihydroneopterin <=> 6-(Hydroxymethyl)-7,8-dihydropterin. 7,8-Dihydroneopterin <=> Glycolaldehyde + 6-(Hydroxymethyl)-7,8-dihydropterin (R03504, EC 4.1.2.25). Catalysed by 7,8-dihydroneopterin aldolase/epimerase/oxygenase: folB (C3B44_10115).
8. 6-(Hydroxymethyl)-7,8-dihydropterin <=> 6-Hydroxymethyl-7,8-dihydropterin diphosphate. ATP + 6-(Hydroxymethyl)-7,8-dihydropterin <=> AMP + 6-Hydroxymethyl-7,8-dihydropterin diphosphate (R03503, EC 2.7.6.3). Catalysed by 2-amino-4-hydroxy-6-hydroxymethyldihydropteridine diphosphokinase: folK (C3B44_10110).
9. From the product of step 7: 6-(Hydroxymethyl)-7,8-dihydropterin <=> Dihydropteroate. 6-(Hydroxymethyl)-7,8-dihydropterin + 4-Aminobenzoate <=> Dihydropteroate + H2O (R03066, EC 2.5.1.15). Catalysed by dihydropteroate synthase: folP (C3B44_10120).
10. From the product of step 8: 6-Hydroxymethyl-7,8-dihydropterin diphosphate <=> Dihydropteroate. 6-Hydroxymethyl-7,8-dihydropterin diphosphate + 4-Aminobenzoate <=> Diphosphate + Dihydropteroate (R03067, EC 2.5.1.15). Catalysed by dihydropteroate synthase: folP.
11. Dihydropteroate <=> Dihydrofolate. Reaction R02237.
12. Dihydrofolate <=> Tetrahydrofolate. Reaction R00936 or R00939.

Trehalose biosynthesis, D-glucose-1P => trehalose (module M00565, partly present):
1. D-Glucose 1-phosphate <=> ADP-glucose. ATP + D-Glucose 1-phosphate <=> Diphosphate + ADP-glucose (R00948, EC 2.7.7.27). Catalysed by glucose-1-phosphate adenylyltransferase: glgC (C3B44_07115).
2. ADP-glucose <=> Amylose. Reaction R02421.
3. Amylose <=> Starch (R02110, EC 2.4.1.18). Catalysed by 1,4-alpha-glucan branching enzyme: C3B44_06760.
4. Starch <=> Maltodextrin. Starch + n H2O <=> (n+1) Maltodextrin (R11261, EC 3.2.1.68). Catalysed by isoamylase: glgX (C3B44_03870).
5. Maltodextrin <=> 1-alpha-D-[(1->4)-alpha-D-Glucosyl](n-1)-alpha-D-glucopyranoside (R01824, EC 5.4.99.15). Catalysed by (1->4)-alpha-D-glucan 1-alpha-D-glucosylmutase: treY (C3B44_03855).
6. 1-alpha-D-[(1->4)-alpha-D-Glucosyl](n-1)-alpha-D-glucopyranoside <=> alpha,alpha-Trehalose. 1-alpha-D-[(1->4)-alpha-D-Glucosyl](n-1)-alpha-D-glucopyranoside + H2O <=> alpha,alpha-Trehalose + Maltodextrin (R11256, EC 3.2.1.141). Catalysed by maltooligosyltrehalose trehalohydrolase: treZ (C3B44_03830).

Ornithine-ammonia cycle (module M00978, partly present):
1. Ammonia <=> L-Glutamine. ATP + L-Glutamate + Ammonia <=> ADP + Orthophosphate + L-Glutamine (R00253, EC 6.3.1.2). Catalysed by glutamine synthetase: C3B44_03355, glnA (C3B44_03445), glnA (C3B44_04155).
2. L-Glutamine <=> Carbamoyl phosphate. 2 ATP + L-Glutamine + HCO3- + H2O <=> 2 ADP + Orthophosphate + L-Glutamate + Carbamoyl phosphate (R00575, EC 6.3.5.5). Catalysed by carbamoyl-phosphate synthase large subunit: carB (C3B44_05230); carbamoyl-phosphate synthase small subunit: C3B44_05225.
3. Carbamoyl phosphate <=> L-Citrulline. Reaction R01398 (argF), as in step 1 of module M00844.
4. L-Citrulline <=> N-(L-Arginino)succinate. Reaction R01954 (C3B44_06070), as in step 2 of module M00844.
5. N-(L-Arginino)succinate <=> L-Arginine. Reaction R01086 (argH), as in step 3 of module M00844.
6. L-Arginine <=> CO2 + Ammonia. Reaction R13308.

Shikimate pathway, phosphoenolpyruvate + erythrose-4P => chorismate (module M00022, partly present):
1. Phosphoenolpyruvate + D-Erythrose 4-phosphate <=> 2-Dehydro-3-deoxy-D-arabino-heptonate 7-phosphate. Phosphoenolpyruvate + D-Erythrose 4-phosphate + H2O <=> 2-Dehydro-3-deoxy-D-arabino-heptonate 7-phosphate + Orthophosphate (R01826, EC 2.5.1.54). Catalysed by 3-deoxy-7-phosphoheptulonate synthase: C3B44_07560.
2. 2-Dehydro-3-deoxy-D-arabino-heptonate 7-phosphate <=> 3-Dehydroquinate. Reaction R03083.
3. 3-Dehydroquinate <=> 3-Dehydroshikimate. 3-Dehydroquinate <=> 3-Dehydroshikimate + H2O (R03084, EC 4.2.1.10). Catalysed by 3-dehydroquinate dehydratase II: aroQ (C3B44_05175).
4. 3-Dehydroshikimate <=> Shikimate. Reaction R02413.
5. Shikimate <=> Shikimate 3-phosphate. Reaction R02412.
6. Shikimate 3-phosphate <=> 5-O-(1-Carboxyvinyl)-3-phosphoshikimate. Phosphoenolpyruvate + Shikimate 3-phosphate <=> Orthophosphate + 5-O-(1-Carboxyvinyl)-3-phosphoshikimate (R03460, EC 2.5.1.19). Catalysed by 3-phosphoshikimate 1-carboxyvinyltransferase: aroA (C3B44_02800).
7. 5-O-(1-Carboxyvinyl)-3-phosphoshikimate <=> Chorismate. 5-O-(1-Carboxyvinyl)-3-phosphoshikimate <=> Chorismate + Orthophosphate (R01714, EC 4.2.3.5). Catalysed by chorismate synthase: C3B44_05160.

Fatty acid biosynthesis, initiation (module M00082, partly present):
1. Acetyl-CoA <=> Malonyl-CoA. ATP + Acetyl-CoA + HCO3- <=> ADP + Orthophosphate + Malonyl-CoA (R00742, EC 6.4.1.2). Catalysed by acetyl-CoA/propionyl-CoA/long-chain acyl-CoA carboxylase, biotin carboxylase, biotin carboxyl carrier protein: C3B44_02510, C3B44_07325.
2. Malonyl-CoA <=> Malonyl-[acyl-carrier protein]. Malonyl-CoA + Acyl-carrier protein <=> CoA + Malonyl-[acyl-carrier protein] (R01626, EC 2.3.1.-). Catalysed by fatty acid synthase, bacteria type: C3B44_01315, C3B44_09445.
3. From the substrate of step 1: Acetyl-CoA <=> Acetyl-[acyl-carrier protein]. Acetyl-CoA + Acyl-carrier protein <=> CoA + Acetyl-[acyl-carrier protein] (R01624, EC 2.3.1.-). Catalysed by fatty acid synthase, bacteria type: C3B44_01315, C3B44_09445.
4. Acetyl-[acyl-carrier protein] + Malonyl-[acyl-carrier protein] <=> Acetoacetyl-[acp]. Reaction R04355 (C3B44_01315, C3B44_09445), as in step 1 of module M00083.

Galactofuranan biosynthesis, decaprenyl phosphate + UDP-GlcNAc (+ dTDP-Rha/UDP-Galf) => GL-5 (module M00888, partly present):
1. Decaprenol phosphate + UDP-N-acetyl-D-glucosamine <=> GlcNAc-pyrophosphoryldecaprenol. UDP-N-acetyl-D-glucosamine + Decaprenol phosphate <=> UMP + GlcNAc-pyrophosphoryldecaprenol (R12075, EC 2.7.8.35). Catalysed by UDP-GlcNAc:undecaprenyl-phosphate/decaprenyl-phosphate GlcNAc-1-phosphate transferase: C3B44_06835.
2. GlcNAc-pyrophosphoryldecaprenol + dTDP-L-rhamnose <=> Rhamnosyl-N-acetyl-glucosaminyl-decaprenyl diphosphate. dTDP-L-rhamnose + GlcNAc-pyrophosphoryldecaprenol <=> dTDP + Rhamnosyl-N-acetyl-glucosaminyl-decaprenyl diphosphate (R12077, EC 2.4.1.289). Catalysed by N-acetylglucosaminyl-diphospho-decaprenol L-rhamnosyltransferase: C3B44_02640.
3. Rhamnosyl-N-acetyl-glucosaminyl-decaprenyl diphosphate + UDP-alpha-D-galactofuranose <=> Glycolipid 3. Reaction R12078.
4. Glycolipid 3 <=> Glycolipid 4. Reaction R12079.
5. Glycolipid 4 <=> Glycolipid 5. UDP-alpha-D-galactofuranose + Glycolipid 4 <=> UDP + Glycolipid 5 (R12080, EC 2.4.1.288). Catalysed by galactofuranosylgalactofuranosylrhamnosyl-N-acetylglucosaminyl-diphospho-decaprenol beta-1,5/1,6-galactofuranosyltransferase: C3B44_10960.

Further reactions:
- Palmitoyl-CoA <=> trans-Hexadec-2-enoyl-CoA. Palmitoyl-CoA + FAD <=> trans-Hexadec-2-enoyl-CoA + FADH2 (R01279, EC 1.3.3.6). Catalysed by acyl-CoA oxidase: C3B44_04070.
- (S)-3-Hydroxyhexadecanoyl-CoA <=> 3-Oxopalmitoyl-CoA. (S)-3-Hydroxyhexadecanoyl-CoA + NAD+ <=> 3-Oxopalmitoyl-CoA + NADH + H+ (R04737, EC 1.1.1.35). Catalysed by 3-hydroxyacyl-CoA dehydrogenase: C3B44_08915.
- Tetradecanoyl-CoA <=> trans-Tetradec-2-enoyl-CoA. Tetradecanoyl-CoA + FAD <=> trans-Tetradec-2-enoyl-CoA + FADH2 (R03990, EC 1.3.3.6). Catalysed by acyl-CoA oxidase: C3B44_04070.
- (S)-3-Hydroxytetradecanoyl-CoA <=> 3-Oxotetradecanoyl-CoA. (S)-3-Hydroxytetradecanoyl-CoA + NAD+ <=> 3-Oxotetradecanoyl-CoA + NADH (R04739, EC 1.1.1.35). Catalysed by 3-hydroxyacyl-CoA dehydrogenase: C3B44_08915.
- Lauroyl-CoA <=> 2-trans-Dodecenoyl-CoA. Lauroyl-CoA + FAD <=> 2-trans-Dodecenoyl-CoA + FADH2 (R03857, EC 1.3.3.6). Catalysed by acyl-CoA oxidase: C3B44_04070.
- (S)-3-Hydroxydodecanoyl-CoA <=> 3-Oxododecanoyl-CoA. (S)-3-Hydroxydodecanoyl-CoA + NAD+ <=> 3-Oxododecanoyl-CoA + NADH + H+ (R04741, EC 1.1.1.35). Catalysed by 3-hydroxyacyl-CoA dehydrogenase: C3B44_08915.
- Decanoyl-CoA <=> trans-Dec-2-enoyl-CoA. Decanoyl-CoA + FAD <=> trans-Dec-2-enoyl-CoA + FADH2 (R04754, EC 1.3.3.6). Catalysed by acyl-CoA oxidase: C3B44_04070.
- (S)-Hydroxydecanoyl-CoA <=> 3-Oxodecanoyl-CoA. (S)-Hydroxydecanoyl-CoA + NAD+ <=> 3-Oxodecanoyl-CoA + NADH + H+ (R04743, EC 1.1.1.35). Catalysed by 3-hydroxyacyl-CoA dehydrogenase: C3B44_08915.
- Octanoyl-CoA <=> trans-Oct-2-enoyl-CoA. Octanoyl-CoA + FAD <=> trans-Oct-2-enoyl-CoA + FADH2 (R03777, EC 1.3.3.6). Catalysed by acyl-CoA oxidase: C3B44_04070.
- (S)-3-Hydroxyoctanoyl-CoA <=> 3-Oxooctanoyl-CoA. (S)-3-Hydroxyoctanoyl-CoA + NAD+ <=> 3-Oxooctanoyl-CoA + NADH + H+ (R04745, EC 1.1.1.35). Catalysed by 3-hydroxyacyl-CoA dehydrogenase: C3B44_08915.
- Hexanoyl-CoA <=> trans-Hex-2-enoyl-CoA. Hexanoyl-CoA + FAD <=> trans-Hex-2-enoyl-CoA + FADH2 (R04751, EC 1.3.3.6). Catalysed by acyl-CoA oxidase: C3B44_04070.
- (S)-Hydroxyhexanoyl-CoA <=> 3-Oxohexanoyl-CoA. (S)-Hydroxyhexanoyl-CoA + NAD+ <=> 3-Oxohexanoyl-CoA + NADH + H+ (R04748, EC 1.1.1.35). Catalysed by 3-hydroxyacyl-CoA dehydrogenase: C3B44_08915.
- 3-Oxohexanoyl-CoA <=> Butanoyl-CoA + Acetyl-CoA. Acetyl-CoA + Butanoyl-CoA <=> CoA + 3-Oxohexanoyl-CoA (R01177, EC 2.3.1.9). Catalysed by acetyl-CoA C-acetyltransferase: C3B44_04060, C3B44_08920, C3B44_09035.
- Butanoyl-CoA <=> Crotonoyl-CoA. Butanoyl-CoA + FAD <=> FADH2 + Crotonoyl-CoA (R01175, EC 1.3.3.6). Catalysed by acyl-CoA oxidase: C3B44_04070.
- Crotonoyl-CoA <=> (S)-3-Hydroxybutanoyl-CoA. (S)-3-Hydroxybutanoyl-CoA <=> Crotonoyl-CoA + H2O (R03026, EC 4.2.1.150). Catalysed by short-chain-enoyl-CoA hydratase: C3B44_10600.
- (S)-3-Hydroxybutanoyl-CoA <=> Acetoacetyl-CoA. (S)-3-Hydroxybutanoyl-CoA + NAD+ <=> Acetoacetyl-CoA + NADH + H+ (R01975, EC 1.1.1.35). Catalysed by 3-hydroxyacyl-CoA dehydrogenase: C3B44_08915.
- Acetoacetyl-CoA <=> Acetyl-CoA. 2 Acetyl-CoA <=> CoA + Acetoacetyl-CoA (R00238, EC 2.3.1.9). Catalysed by acetyl-CoA C-acetyltransferase: C3B44_04060, C3B44_08920, C3B44_09035.
- Propanoyl-CoA <=> (S)-Methylmalonyl-CoA. ATP + Propanoyl-CoA + HCO3- <=> ADP + Orthophosphate + (S)-Methylmalonyl-CoA (R01859, EC 6.4.1.3). Catalysed by acetyl-CoA/propionyl-CoA/long-chain acyl-CoA carboxylase, biotin carboxylase, biotin carboxyl carrier protein: C3B44_02510, C3B44_07325; propionyl-CoA/long-chain acyl-CoA carboxylase carboxyl transferase subunit: C3B44_02550, C3B44_02555; acyl-CoA carboxylase epsilon subunit: C3B44_02545.
- OPC8-CoA <=> trans-2-Enoyl-OPC8-CoA. OPC8-CoA + FAD <=> trans-2-Enoyl-OPC8-CoA + FADH2 (R07888, EC 1.3.3.6). Catalysed by acyl-CoA oxidase: C3B44_04070.
- OPC6-CoA <=> trans-2-Enoyl-OPC6-CoA. OPC6-CoA + FAD <=> trans-2-Enoyl-OPC6-CoA + FADH2 (R07892, EC 1.3.3.6). Catalysed by acyl-CoA oxidase: C3B44_04070.
- OPC4-CoA <=> trans-2-Enoyl-OPC4-CoA. OPC4-CoA + FAD <=> trans-2-Enoyl-OPC4-CoA + FADH2 (R07896, EC 1.3.3.6). Catalysed by acyl-CoA oxidase: C3B44_04070.
- Pyruvate <=> Oxaloacetate. ATP + Pyruvate + HCO3- <=> ADP + Orthophosphate + Oxaloacetate (R00344, EC 6.4.1.1). Catalysed by pyruvate carboxylase: C3B44_02500.
- 2-Oxoglutarate <=> L-Glutamate. L-Glutamate + NADP+ + H2O <=> 2-Oxoglutarate + Ammonia + NADPH + H+ (R00248, EC 1.4.1.4). Catalysed by glutamate dehydrogenase (NADP+): C3B44_04015.
- D-Erythrose 4-phosphate + Glycerone phosphate <=> Sedoheptulose 1,7-bisphosphate. Sedoheptulose 1,7-bisphosphate <=> Glycerone phosphate + D-Erythrose 4-phosphate (R01829, EC 4.1.2.13). Catalysed by fructose-bisphosphate aldolase, class II: C3B44_09075, C3B44_10405.
